Path2Models BMID000000141606: Phosphonate and phosphinate metabolism
Organism: Lactobacillus delbrueckii subsp. bulgaricus (strain ATCC BAA-365)
1 reaction and 1 gene.
The model assigns no subsystems; reactions are grouped by the KEGG pathway of their KEGG reaction, so a group may be only a fragment of its pathway. Arrows are two-way because the pipeline did not curate directions.

1. acetyl-CoA:demethylphosphinothricin N-acetyltransferase (MNXR18463_i), EC 2.3.1.-
   H(+) + CoA + N-acetyl demethylphosphinothricin <=> acetyl-CoA(4-) + demethyl-phosphinothricin  (intracellular)
   Genes: LBUL_1083